# Metabolic pathways - Acetobacter sp. JWB (part 3 of 6)
KEGG pathway acet01100
Organism: Acetobacter sp. JWB (Prokaryotes > Bacteria > Alphaproteobacteria > Acetobacter)
Genes are placed on KEGG's reference pathway by orthology. The organism may not use every step.

Phosphatidylcholine (PC) biosynthesis, PE => PC (module M00091, complete in this genome)
(2) Phosphatidyl-N-methylethanolamine <=> Phosphatidyl-N-dimethylethanolamine. S-Adenosyl-L-methionine + Phosphatidyl-N-methylethanolamine <=> S-Adenosyl-L-homocysteine + Phosphatidyl-N-dimethylethanolamine (R03424, EC 2.1.1.71). Catalysed by phosphatidylethanolamine/phosphatidyl-N-methylethanolamine N-methyltransferase: DS739_08555.
(3) Phosphatidyl-N-dimethylethanolamine <=> Phosphatidylcholine. S-Adenosyl-L-methionine + Phosphatidyl-N-dimethylethanolamine <=> S-Adenosyl-L-homocysteine + Phosphatidylcholine (R01320, EC 2.1.1.71). Catalysed by phosphatidylethanolamine/phosphatidyl-N-methylethanolamine N-methyltransferase: DS739_08555.

Phosphatidylethanolamine (PE) biosynthesis, PA => PS => PE (module M00093, complete in this genome)
(1) Phosphatidate <=> CDP-diacylglycerol. CTP + Phosphatidate <=> Diphosphate + CDP-diacylglycerol (R01799, EC 2.7.7.41). Catalysed by phosphatidate cytidylyltransferase: DS739_03480.
(2) CDP-diacylglycerol <=> Phosphatidylserine. CDP-diacylglycerol + L-Serine <=> CMP + Phosphatidylserine (R01800, EC 2.7.8.8). Catalysed by CDP-diacylglycerol---serine O-phosphatidyltransferase: DS739_04100.
(3) Phosphatidylserine <=> Phosphatidylethanolamine. Phosphatidylserine <=> Phosphatidylethanolamine + CO2 (R02055, EC 4.1.1.65). Catalysed by phosphatidylserine decarboxylase: DS739_04105.

Arginine biosynthesis, ornithine => arginine (module M00844, complete in this genome)
(1) Carbamoyl phosphate + L-Ornithine <=> L-Citrulline. Carbamoyl phosphate + L-Ornithine <=> Orthophosphate + L-Citrulline (R01398, EC 2.1.3.3). Catalysed by ornithine carbamoyltransferase: argF (DS739_03850).
(2) L-Citrulline + L-Aspartate <=> N-(L-Arginino)succinate. ATP + L-Citrulline + L-Aspartate <=> AMP + Diphosphate + N-(L-Arginino)succinate (R01954, EC 6.3.4.5). Catalysed by argininosuccinate synthase: DS739_07755.
(3) N-(L-Arginino)succinate <=> L-Arginine + Fumarate. N-(L-Arginino)succinate <=> Fumarate + L-Arginine (R01086, EC 4.3.2.1). Catalysed by argininosuccinate lyase: argH (DS739_04560).

GDP-Man biosynthesis, Fru-6P => GDP-Man (module M01000, complete in this genome)
(1) D-Fructose 6-phosphate <=> D-Mannose 6-phosphate. D-Mannose 6-phosphate <=> D-Fructose 6-phosphate (R00772, EC 5.3.1.8). Catalysed by mannose-1-phosphate guanylyltransferase / mannose-6-phosphate isomerase: DS739_09170.
(2) D-Mannose 6-phosphate <=> D-Mannose 1-phosphate (R01818, EC 5.4.2.8). Catalysed by phosphomannomutase: DS739_05830.
(3) D-Mannose 1-phosphate <=> GDP-mannose. GTP + D-Mannose 1-phosphate <=> Diphosphate + GDP-mannose (R00885, EC 2.7.7.13). Catalysed by mannose-1-phosphate guanylyltransferase / mannose-6-phosphate isomerase: DS739_09170.

Cysteine biosynthesis, serine => cysteine (module M00021, complete in this genome)
(1) L-Serine <=> O-Acetyl-L-serine. L-Serine + Acetyl-CoA <=> O-Acetyl-L-serine + CoA (R00586, EC 2.3.1.30). Catalysed by serine O-acetyltransferase: cysE (DS739_08995).
(2) O-Acetyl-L-serine + Hydrogen sulfide <=> L-Cysteine. O-Acetyl-L-serine + Hydrogen sulfide <=> L-Cysteine + Acetate (R00897, EC 2.5.1.47). Catalysed by cysteine synthase: cysK (DS739_03950), DS739_11135.

Polyamine biosynthesis, arginine => ornithine => putrescine (module M00134, complete in this genome)
(1) L-Arginine <=> L-Ornithine. L-Arginine + H2O <=> L-Ornithine + Urea (R00551, EC 3.5.3.1). Catalysed by arginase: DS739_11410.
(2) L-Ornithine <=> Putrescine. L-Ornithine <=> Putrescine + CO2 (R00670, EC 4.1.1.17). Catalysed by ornithine decarboxylase: DS739_12240.

Glutathione biosynthesis, glutamate => glutathione (module M00118, complete in this genome)
(1) L-Glutamate <=> gamma-L-Glutamyl-L-cysteine. ATP + L-Glutamate + L-Cysteine <=> ADP + Orthophosphate + gamma-L-Glutamyl-L-cysteine (R00894, EC 6.3.2.2). Catalysed by glutamate---cysteine ligase: DS739_08770.
(2) gamma-L-Glutamyl-L-cysteine <=> Glutathione. ATP + gamma-L-Glutamyl-L-cysteine + Glycine <=> ADP + Orthophosphate + Glutathione (R00497, EC 6.3.2.3). Catalysed by glutathione synthase: DS739_08565.

Phosphate acetyltransferase-acetate kinase pathway, acetyl-CoA => acetate (module M00579, complete in this genome)
(1) Acetyl-CoA <=> Acetyl phosphate. Acetyl-CoA + Orthophosphate <=> CoA + Acetyl phosphate (R00230, EC 2.3.1.8). Catalysed by phosphate acetyltransferase: DS739_07625.
(2) Acetyl phosphate <=> Acetate. ATP + Acetate <=> ADP + Acetyl phosphate (R00315, EC 2.7.2.1). Catalysed by acetate kinase: DS739_07620.

CAM (Crassulacean acid metabolism), light (module M00169, complete in this genome)
(1) (S)-Malate <=> Pyruvate + CO2. (S)-Malate + NADP+ <=> Pyruvate + CO2 + NADPH + H+ (R00216, EC 1.1.1.40). Catalysed by malate dehydrogenase (oxaloacetate-decarboxylating)(NADP+): DS739_00645.
(2) Pyruvate <=> Phosphoenolpyruvate. ATP + Pyruvate + Orthophosphate <=> AMP + Phosphoenolpyruvate + Diphosphate (R00206, EC 2.7.9.1). Catalysed by pyruvate, orthophosphate dikinase: DS739_09720.

Proline degradation, proline => glutamate (module M00970, complete in this genome)
(1) L-Proline <=> (S)-1-Pyrroline-5-carboxylate. L-Proline + Quinone <=> (S)-1-Pyrroline-5-carboxylate + Hydroquinone (R01253, EC 1.5.5.2). Catalysed by RHH-type transcriptional regulator, proline utilization regulon repressor / proline dehydrogenase / delta 1-pyrroline-5-carboxylate dehydrogenase: DS739_03730.
(2) (S)-1-Pyrroline-5-carboxylate <=> L-Glutamate 5-semialdehyde. L-Glutamate 5-semialdehyde <=> (S)-1-Pyrroline-5-carboxylate + H2O (R03314). Non-enzymatic.
(3) L-Glutamate 5-semialdehyde <=> L-Glutamate. L-Glutamate 5-semialdehyde + NADP+ + H2O <=> L-Glutamate + NADPH + H+ (R13148, EC 1.2.1.88). Catalysed by RHH-type transcriptional regulator, proline utilization regulon repressor / proline dehydrogenase / delta 1-pyrroline-5-carboxylate dehydrogenase: DS739_03730.

UDP-GlcA/GalA biosynthesis, UDP-Glc => UDP-GlcA => UDP-GalA (module M00999, complete in this genome)
(1) UDP-glucose <=> UDP-glucuronate. UDP-glucose + H2O + 2 NAD+ <=> UDP-glucuronate + 2 NADH + 2 H+ (R00286, EC 1.1.1.22). Catalysed by UDPglucose 6-dehydrogenase: DS739_08985.
(2) UDP-glucuronate <=> UDP-D-galacturonate (R01385, EC 5.1.3.6). Catalysed by UDP-glucuronate 4-epimerase: DS739_11740.

UDP-Galf biosynthesis, UDP-Glc => UDP-Galf (module M01004, complete in this genome)
(1) UDP-glucose <=> UDP-alpha-D-galactose (R00291, EC 5.1.3.2). Catalysed by UDP-glucose 4-epimerase: galE (DS739_04545), galE (DS739_09015).
(2) UDP-alpha-D-galactose <=> UDP-alpha-D-galactofuranose (R00505, EC 5.4.99.9). Catalysed by UDP-galactopyranose mutase: glf (DS739_08925).

Reductive pentose phosphate cycle (Calvin cycle) (module M00165, partly present)
(1) CO2 + D-Ribulose 1,5-bisphosphate <=> 3-Phospho-D-glycerate. Reaction R00024. No gene is listed for this step.
(2) 3-Phospho-D-glycerate <=> 3-Phospho-D-glyceroyl phosphate. Reaction R01512 (pgk), as in step 3 of module M00002.
(3) 3-Phospho-D-glyceroyl phosphate <=> D-Glyceraldehyde 3-phosphate. Reaction R01061 (gap), as in step 2 of module M00002.
(4) D-Glyceraldehyde 3-phosphate <=> Glycerone phosphate. Reaction R01015 (DS739_06360), as in step 1 of module M00002.
(5) D-Glyceraldehyde 3-phosphate + Glycerone phosphate <=> D-Fructose 1,6-bisphosphate. D-Fructose 1,6-bisphosphate <=> Glycerone phosphate + D-Glyceraldehyde 3-phosphate (R01068, EC 4.1.2.13). Catalysed by fructose-bisphosphate aldolase, class I: DS739_01445.
(6) D-Fructose 1,6-bisphosphate <=> D-Fructose 6-phosphate. D-Fructose 1,6-bisphosphate + H2O <=> D-Fructose 6-phosphate + Orthophosphate (R00762, EC 3.1.3.11). Catalysed by fructose-1,6-bisphosphatase II / sedoheptulose-1,7-bisphosphatase: glpX (DS739_10485).
(7) D-Fructose 6-phosphate + D-Glyceraldehyde 3-phosphate <=> D-Erythrose 4-phosphate + D-Xylulose 5-phosphate. Reaction R01067 (DS739_00270, tkt), as in step 8 of module M00004.
(8) D-Erythrose 4-phosphate + Glycerone phosphate <=> Sedoheptulose 1,7-bisphosphate. Sedoheptulose 1,7-bisphosphate <=> Glycerone phosphate + D-Erythrose 4-phosphate (R01829, EC 4.1.2.13). Catalysed by fructose-bisphosphate aldolase, class I: DS739_01445.
(9) From the product of step 7: D-Erythrose 4-phosphate + D-Fructose 6-phosphate <=> Sedoheptulose 7-phosphate + D-Glyceraldehyde 3-phosphate. Reaction R08575 (DS739_11315), as in step 7 of module M00004.
(10) From the product of step 8: Sedoheptulose 1,7-bisphosphate <=> Sedoheptulose 7-phosphate. Sedoheptulose 1,7-bisphosphate + H2O <=> Sedoheptulose 7-phosphate + Orthophosphate (R01845, EC 3.1.3.11, 3.1.3.37). Catalysed by fructose-1,6-bisphosphatase II / sedoheptulose-1,7-bisphosphatase: glpX.
(11) Sedoheptulose 7-phosphate + D-Glyceraldehyde 3-phosphate <=> D-Ribose 5-phosphate + D-Xylulose 5-phosphate. Reaction R01641 (DS739_00270, tkt), as in step 6 of module M00004.
(12) D-Ribose 5-phosphate <=> D-Ribulose 5-phosphate. Reaction R01056 (DS739_11335), as in step 5 of module M00004.
(13) From the product of step 11: D-Xylulose 5-phosphate <=> D-Ribulose 5-phosphate. Reaction R01529 (DS739_04610), as in step 4 of module M00004.
(14) D-Ribulose 5-phosphate <=> D-Ribulose 1,5-bisphosphate. Reaction R01523. No gene is listed for this step.

Cobalamin biosynthesis, anaerobic, uroporphyrinogen III => sirohydrochlorin => cobyrinate a,c-diamide (module M00924, partly present)
(1) Uroporphyrinogen III <=> Precorrin 2. 2 S-Adenosyl-L-methionine + Uroporphyrinogen III <=> 2 S-Adenosyl-L-homocysteine + Precorrin 2 (R03194, EC 2.1.1.107). Catalysed by uroporphyrin-III C-methyltransferase / precorrin-2 dehydrogenase / sirohydrochlorin ferrochelatase: cobA (DS739_10705).
(2) Precorrin 2 <=> Sirohydrochlorin. Precorrin 2 + NAD+ <=> Sirohydrochlorin + NADH + H+ (R03947, EC 1.3.1.76). Catalysed by uroporphyrin-III C-methyltransferase / precorrin-2 dehydrogenase / sirohydrochlorin ferrochelatase: cobA.
(3) Sirohydrochlorin <=> Cobalt-sirohydrochlorin. Reaction R05807. No gene is listed for this step.
(4) Cobalt-sirohydrochlorin <=> Cobalt-factor III. Cobalt-sirohydrochlorin + S-Adenosyl-L-methionine <=> Cobalt-factor III + S-Adenosyl-L-homocysteine (R05808, EC 2.1.1.151). Catalysed by precorrin-2/cobalt-factor-2 C20-methyltransferase: DS739_07535.
(5) Cobalt-factor III <=> Cobalt-precorrin 4. S-Adenosyl-L-methionine + Cobalt-factor III + Reduced acceptor <=> S-Adenosyl-L-homocysteine + Cobalt-precorrin 4 + Acceptor (R11580, EC 2.1.1.272). Catalysed by precorrin-3B C17-methyltransferase / cobalt-factor III methyltransferase: cobJ (DS739_07530).
(6) Cobalt-precorrin 4 <=> Cobalt-precorrin 5A. Cobalt-precorrin 4 + S-Adenosyl-L-methionine <=> Cobalt-precorrin 5A + S-Adenosyl-L-homocysteine (R05810, EC 2.1.1.271). Catalysed by precorrin-4/cobalt-precorrin-4 C11-methyltransferase: cobM (DS739_07510).
(7) Cobalt-precorrin 5A <=> Cobalt-precorrin 5B. Cobalt-precorrin 5A + H2O <=> Cobalt-precorrin 5B + Acetaldehyde (R07772, EC 3.7.1.12). Catalysed by cobalt-precorrin 5A hydrolase: DS739_07515.
(8) Cobalt-precorrin 5B <=> Cobalt-precorrin 6. Cobalt-precorrin 5B + S-Adenosyl-L-methionine <=> Cobalt-precorrin 6 + S-Adenosyl-L-homocysteine (R07773, EC 2.1.1.195). Catalysed by cobalt-precorrin-5B (C1)-methyltransferase: DS739_07505.
(9) Cobalt-precorrin 6 <=> Cobalt-dihydro-precorrin 6. Cobalt-precorrin 6 + NADH + H+ <=> Cobalt-dihydro-precorrin 6 + NAD+ (R05812, EC 1.3.1.106). Catalysed by precorrin-6A/cobalt-precorrin-6A reductase: DS739_07525.
(10) Cobalt-dihydro-precorrin 6 <=> Cobalt-precorrin 7. Cobalt-dihydro-precorrin 6 + S-Adenosyl-L-methionine <=> Cobalt-precorrin 7 + S-Adenosyl-L-homocysteine + CO2 (R07774, EC 2.1.1.196). Catalysed by precorrin-6B C5,15-methyltransferase / cobalt-precorrin-6B C5,C15-methyltransferase: DS739_07520.
(11) Cobalt-precorrin 7 <=> Cobalt-precorrin 8. Cobalt-precorrin 7 + S-Adenosyl-L-methionine <=> Cobalt-precorrin 8 + S-Adenosyl-L-homocysteine (R07775, EC 2.1.1.289). Catalysed by precorrin-6B C5,15-methyltransferase / cobalt-precorrin-6B C5,C15-methyltransferase: DS739_07520.
(12) Cobalt-precorrin 8 <=> Cobyrinate (R05814, EC 5.4.99.60). Catalysed by precorrin-8X/cobalt-precorrin-8 methylmutase: DS739_07540.
(13) Cobyrinate <=> Cob(II)yrinate a,c diamide. Cobyrinate + 2 L-Glutamine + 2 ATP + 2 H2O <=> Cob(II)yrinate a,c diamide + 2 L-Glutamate + 2 ADP + 2 Orthophosphate (R05815, EC 6.3.5.11). Catalysed by cobyrinic acid a,c-diamide synthase: DS739_11045.

Cobalamin biosynthesis, aerobic, uroporphyrinogen III => precorrin 2 => cobyrinate a,c-diamide (module M00925, partly present)
(1) Uroporphyrinogen III <=> Precorrin 2. Reaction R03194 (cobA), as in step 1 of module M00924.
(2) Precorrin 2 <=> Precorrin 3A. S-Adenosyl-L-methionine + Precorrin 2 <=> S-Adenosyl-L-homocysteine + Precorrin 3A + H+ (R03948, EC 2.1.1.130). Catalysed by precorrin-2/cobalt-factor-2 C20-methyltransferase: DS739_07535.
(3) Precorrin 3A <=> Precorrin 3B. Precorrin 3A + Oxygen + NADH + H+ <=> Precorrin 3B + NAD+ + H2O (R05217, EC 1.14.13.83). Catalysed by precorrin-3B synthase: DS739_07545.
(4) Precorrin 3B <=> Precorrin 4. S-Adenosyl-L-methionine + Precorrin 3B <=> S-Adenosyl-L-homocysteine + Precorrin 4 (R05180, EC 2.1.1.131). Catalysed by precorrin-3B C17-methyltransferase / cobalt-factor III methyltransferase: cobJ.
(5) Precorrin 4 <=> Precorrin 5. S-Adenosyl-L-methionine + Precorrin 4 <=> S-Adenosyl-L-homocysteine + Precorrin 5 (R05181, EC 2.1.1.133). Catalysed by precorrin-4/cobalt-precorrin-4 C11-methyltransferase: cobM.
(6) Precorrin 5 <=> Precorrin 6X. Reaction R05219. No gene is listed for this step.
(7) Precorrin 6X <=> Precorrin 6Y. Precorrin 6Y + NADP+ <=> Precorrin 6X + NADPH + H+ (R05150, EC 1.3.1.54). Catalysed by precorrin-6A/cobalt-precorrin-6A reductase: DS739_07525.
(8) Precorrin 6Y <=> Precorrin 8X. 2 S-Adenosyl-L-methionine + Precorrin 6Y <=> 2 S-Adenosyl-L-homocysteine + Precorrin 8X + CO2 (R05149, EC 2.1.1.132). Catalysed by precorrin-6B C5,15-methyltransferase / cobalt-precorrin-6B C5,C15-methyltransferase: DS739_07520.
(9) Precorrin 8X <=> Hydrogenobyrinate (R05177, EC 5.4.99.61). Catalysed by precorrin-8X/cobalt-precorrin-8 methylmutase: DS739_07540.
(10) Hydrogenobyrinate <=> Hydrogenobyrinate a,c diamide. Hydrogenobyrinate + 2 L-Glutamine + 2 ATP + 2 H2O <=> Hydrogenobyrinate a,c diamide + 2 Orthophosphate + 2 L-Glutamate + 2 ADP (R05224, EC 6.3.5.9). Catalysed by cobyrinic acid a,c-diamide synthase: DS739_11045.
(11) Hydrogenobyrinate a,c diamide <=> Cob(II)yrinate a,c diamide. Hydrogenobyrinate a,c diamide + Cobalt ion + ATP + H2O <=> Cob(II)yrinate a,c diamide + Orthophosphate + ADP + H+ (R05227, EC 6.6.1.2). Catalysed by cobaltochelatase CobN: DS739_11050; cobaltochelatase CobS: cobS (DS739_05795); cobaltochelatase CobT: cobT (DS739_05790).

Tetrahydrofolate biosynthesis, GTP => THF (module M00126, partly present)
(1) GTP <=> Formamidopyrimidine nucleoside triphosphate. Reaction R00428 (folE), as in step 1 of module M00988.
(2) Formamidopyrimidine nucleoside triphosphate <=> 2,5-Diaminopyrimidine nucleoside triphosphate. Reaction R05046 (folE), as in step 2 of module M00988.
(3) 2,5-Diaminopyrimidine nucleoside triphosphate <=> 2,5-Diamino-6-(5'-triphosphoryl-3',4'-trihydroxy-2'-oxopentyl)-amino-4-oxopyrimidine. Reaction R05048 (folE), as in step 3 of module M00988.
(4) 2,5-Diamino-6-(5'-triphosphoryl-3',4'-trihydroxy-2'-oxopentyl)-amino-4-oxopyrimidine <=> 7,8-Dihydroneopterin 3'-triphosphate. Reaction R04639 (folE), as in step 4 of module M00988.
(5) 7,8-Dihydroneopterin 3'-triphosphate <=> Dihydroneopterin phosphate. Reaction R04638. No gene is listed for this step.
(6) Dihydroneopterin phosphate <=> 7,8-Dihydroneopterin. Reaction R04621. No gene is listed for this step.
(7) 7,8-Dihydroneopterin <=> 6-(Hydroxymethyl)-7,8-dihydropterin. 7,8-Dihydroneopterin <=> Glycolaldehyde + 6-(Hydroxymethyl)-7,8-dihydropterin (R03504, EC 4.1.2.25). Catalysed by 7,8-dihydroneopterin aldolase/epimerase/oxygenase: folB (DS739_00360).
(8) 6-(Hydroxymethyl)-7,8-dihydropterin <=> 6-Hydroxymethyl-7,8-dihydropterin diphosphate. ATP + 6-(Hydroxymethyl)-7,8-dihydropterin <=> AMP + 6-Hydroxymethyl-7,8-dihydropterin diphosphate (R03503, EC 2.7.6.3). Catalysed by 2-amino-4-hydroxy-6-hydroxymethyldihydropteridine diphosphokinase: folK (DS739_03430).
(9) From the product of step 7: 6-(Hydroxymethyl)-7,8-dihydropterin <=> Dihydropteroate. 6-(Hydroxymethyl)-7,8-dihydropterin + 4-Aminobenzoate <=> Dihydropteroate + H2O (R03066, EC 2.5.1.15). Catalysed by dihydropteroate synthase: folP (DS739_12690).
(10) From the product of step 8: 6-Hydroxymethyl-7,8-dihydropterin diphosphate <=> Dihydropteroate. 6-Hydroxymethyl-7,8-dihydropterin diphosphate + 4-Aminobenzoate <=> Diphosphate + Dihydropteroate (R03067, EC 2.5.1.15). Catalysed by dihydropteroate synthase: folP.
(11) Dihydropteroate <=> Dihydrofolate. ATP + Dihydropteroate + L-Glutamate <=> ADP + Orthophosphate + Dihydrofolate (R02237, EC 6.3.2.12, 6.3.2.17). Catalysed by dihydrofolate synthase / folylpolyglutamate synthase: DS739_12650.
(12) Dihydrofolate <=> Tetrahydrofolate. Reaction R00936 or R00939. No gene is listed for this step.

Methionine salvage pathway (module M00034, partly present)
(1) L-Methionine <=> S-Adenosyl-L-methionine. Orthophosphate + Diphosphate + S-Adenosyl-L-methionine <=> ATP + L-Methionine + H2O (R00177, EC 2.5.1.6). Catalysed by S-adenosylmethionine synthetase: DS739_01565.
(2) S-Adenosyl-L-methionine <=> S-Adenosylmethioninamine. S-Adenosyl-L-methionine + H+ <=> S-Adenosylmethioninamine + CO2 (R00178, EC 4.1.1.50). Catalysed by S-adenosylmethionine decarboxylase: speD (DS739_11800).
(3) S-Adenosylmethioninamine <=> 5'-Methylthioadenosine. S-Adenosylmethioninamine + Putrescine <=> 5'-Methylthioadenosine + Spermidine (R01920, EC 2.5.1.16). Catalysed by spermidine synthase: DS739_11795.
(4) 5'-Methylthioadenosine <=> 5-Methylthio-D-ribose. 5'-Methylthioadenosine + H2O <=> Adenine + 5-Methylthio-D-ribose (R01401, EC 3.2.2.9). Catalysed by adenosylhomocysteine nucleosidase: DS739_00985, DS739_01110.
(5) 5-Methylthio-D-ribose <=> S-Methyl-5-thio-D-ribose 1-phosphate. Reaction R04143. No gene is listed for this step.
  Alternative to steps 4-5: 5'-Methylthioadenosine <=> S-Methyl-5-thio-D-ribose 1-phosphate. 5'-Methylthioadenosine + Orthophosphate <=> Adenine + S-Methyl-5-thio-D-ribose 1-phosphate (R01402, EC 2.4.2.28). Catalysed by 5'-methylthioadenosine phosphorylase: DS739_04235; purine-nucleoside/S-methyl-5'-thioadenosine phosphorylase / adenosine deaminase: pgeF (DS739_11260).
(6) S-Methyl-5-thio-D-ribose 1-phosphate <=> S-Methyl-5-thio-D-ribulose 1-phosphate (R04420, EC 5.3.1.23). Catalysed by methylthioribose-1-phosphate isomerase: mtnA (DS739_11120).
(7) S-Methyl-5-thio-D-ribulose 1-phosphate <=> 2,3-Diketo-5-methylthiopentyl-1-phosphate. S-Methyl-5-thio-D-ribulose 1-phosphate <=> 2,3-Diketo-5-methylthiopentyl-1-phosphate + H2O (R07392, EC 4.2.1.109). Catalysed by methylthioribulose-1-phosphate dehydratase: DS739_03880.
(8) 2,3-Diketo-5-methylthiopentyl-1-phosphate <=> 2-Hydroxy-3-keto-5-methylthiopentenyl-1-phosphate. Reaction R07393. No gene is listed for this step.
(9) 2-Hydroxy-3-keto-5-methylthiopentenyl-1-phosphate <=> 1,2-Dihydroxy-5-(methylthio)pent-1-en-3-one. Reaction R07394. No gene is listed for this step.
  Alternative to steps 8-9: 2,3-Diketo-5-methylthiopentyl-1-phosphate <=> 1,2-Dihydroxy-5-(methylthio)pent-1-en-3-one. 2,3-Diketo-5-methylthiopentyl-1-phosphate + H2O <=> 1,2-Dihydroxy-5-(methylthio)pent-1-en-3-one + Orthophosphate (R07395, EC 3.1.3.77). Catalysed by enolase-phosphatase E1: mtnC (DS739_03890).
(10) 1,2-Dihydroxy-5-(methylthio)pent-1-en-3-one <=> 4-Methylthio-2-oxobutanoic acid. 1,2-Dihydroxy-5-(methylthio)pent-1-en-3-one + Oxygen <=> 4-Methylthio-2-oxobutanoic acid + Formate (R07364, EC 1.13.11.54). Catalysed by 1,2-dihydroxy-3-keto-5-methylthiopentene dioxygenase: DS739_03885.
(11) 4-Methylthio-2-oxobutanoic acid => L-Methionine. Reaction R07396 or R12507. No gene is listed for this step.

KDO2-lipid A biosynthesis, Raetz pathway, LpxL-LpxM type (module M00060, partly present)
(1) UDP-N-acetyl-alpha-D-glucosamine <=> UDP-3-O-(3-hydroxytetradecanoyl)-N-acetylglucosamine. (3R)-3-Hydroxytetradecanoyl-[acyl-carrier protein] + UDP-N-acetyl-alpha-D-glucosamine <=> Acyl-carrier protein + UDP-3-O-(3-hydroxytetradecanoyl)-N-acetylglucosamine (R04567, EC 2.3.1.129). Catalysed by UDP-N-acetylglucosamine acyltransferase: DS739_03515.
(2) UDP-3-O-(3-hydroxytetradecanoyl)-N-acetylglucosamine <=> UDP-3-O-(3-hydroxytetradecanoyl)-D-glucosamine. UDP-3-O-(3-hydroxytetradecanoyl)-N-acetylglucosamine + H2O <=> UDP-3-O-(3-hydroxytetradecanoyl)-D-glucosamine + Acetate (R04587, EC 3.5.1.108). Catalysed by UDP-3-O-[3-hydroxymyristoyl] N-acetylglucosamine deacetylase: DS739_09700.
(3) UDP-3-O-(3-hydroxytetradecanoyl)-D-glucosamine <=> UDP-2,3-bis(3-hydroxytetradecanoyl)glucosamine. UDP-3-O-(3-hydroxytetradecanoyl)-D-glucosamine + (3R)-3-Hydroxytetradecanoyl-[acyl-carrier protein] <=> UDP-2,3-bis(3-hydroxytetradecanoyl)glucosamine + Acyl-carrier protein (R04550, EC 2.3.1.191). Catalysed by UDP-3-O-[3-hydroxymyristoyl] glucosamine N-acyltransferase: lpxD (DS739_03505).
(4) UDP-2,3-bis(3-hydroxytetradecanoyl)glucosamine <=> Lipid X. UDP-2,3-bis(3-hydroxytetradecanoyl)glucosamine + H2O <=> UMP + Lipid X (R04549, EC 3.6.1.54). Catalysed by UDP-2,3-diacylglucosamine hydrolase: DS739_03520.
(5) UDP-2,3-bis(3-hydroxytetradecanoyl)glucosamine + Lipid X <=> Lipid A disaccharide. UDP-2,3-bis(3-hydroxytetradecanoyl)glucosamine + Lipid X <=> UDP + Lipid A disaccharide (R04606, EC 2.4.1.182). Catalysed by lipid-A-disaccharide synthase: DS739_08825.
(6) Lipid A disaccharide <=> 2,3,2'3'-Tetrakis(3-hydroxytetradecanoyl)-D-glucosaminyl-1,6-beta-D-glucosamine 1,4'-bisphosphate. ATP + Lipid A disaccharide <=> ADP + 2,3,2'3'-Tetrakis(3-hydroxytetradecanoyl)-D-glucosaminyl-1,6-beta-D-glucosamine 1,4'-bisphosphate (R04657, EC 2.7.1.130). Catalysed by tetraacyldisaccharide 4'-kinase: lpxK (DS739_06085).
(7) 2,3,2'3'-Tetrakis(3-hydroxytetradecanoyl)-D-glucosaminyl-1,6-beta-D-glucosamine 1,4'-bisphosphate <=> 3-Deoxy-D-manno-octulosonyl-lipid IV(A). 2,3,2'3'-Tetrakis(3-hydroxytetradecanoyl)-D-glucosaminyl-1,6-beta-D-glucosamine 1,4'-bisphosphate + CMP-3-deoxy-D-manno-octulosonate <=> 3-Deoxy-D-manno-octulosonyl-lipid IV(A) + CMP (R04658, EC 2.4.99.12). Catalysed by 3-deoxy-D-manno-octulosonic-acid transferase: DS739_06080.
(8) 3-Deoxy-D-manno-octulosonyl-lipid IV(A) <=> KDO2-lipid IVA. 3-Deoxy-D-manno-octulosonyl-lipid IV(A) + CMP-3-deoxy-D-manno-octulosonate <=> KDO2-lipid IVA + CMP (R05074, EC 2.4.99.13). Catalysed by 3-deoxy-D-manno-octulosonic-acid transferase: DS739_06080.
(9) KDO2-lipid IVA <=> Lauroyl-KDO2-lipid IV(A). Dodecanoyl-[acyl-carrier protein] + KDO2-lipid IVA <=> Lauroyl-KDO2-lipid IV(A) + Acyl-carrier protein (R05146, EC 2.3.1.241). Catalysed by Kdo2-lipid IVA lauroyltransferase/acyltransferase: DS739_06090.
(10) Lauroyl-KDO2-lipid IV(A) <=> KDO2-lipid A. Reaction R05075. No gene is listed for this step.

Methionine biosynthesis, aspartate => homoserine => methionine (module M00017, partly present)
(1) L-Aspartate <=> 4-Phospho-L-aspartate. Reaction R00480 (DS739_05875), as in step 1 of module M00016.
(2) 4-Phospho-L-aspartate <=> L-Aspartate 4-semialdehyde. Reaction R02291 (DS739_00225), as in step 2 of module M00016.
(3) L-Aspartate 4-semialdehyde <=> L-Homoserine. Reaction R01773 (DS739_10480), as in step 3 of module M00018. Alternatively: Reaction R01775 (DS739_10480), as in step 3 of module M00018.
(4) L-Homoserine <=> O-Succinyl-L-homoserine. Succinyl-CoA + L-Homoserine <=> CoA + O-Succinyl-L-homoserine (R01777, EC 2.3.1.46). Catalysed by homoserine O-acetyltransferase/O-succinyltransferase: DS739_03160.
(5) O-Succinyl-L-homoserine <=> L-Cystathionine. Reaction R03260. No gene is listed for this step.
(6) From the product of step 3: L-Homoserine <=> O-Phospho-L-homoserine. Reaction R01771 (DS739_10060), as in step 4 of module M00018.
(7) O-Phospho-L-homoserine <=> L-Cystathionine. Reaction R13363. No gene is listed for this step.
(8) L-Cystathionine <=> L-Homocysteine. L-Cystathionine + H2O <=> L-Homocysteine + Ammonia + Pyruvate (R01286, EC 4.4.1.13). Catalysed by cysteine-S-conjugate beta-lyase: metC (DS739_06200).
(9) L-Homocysteine <=> L-Methionine. 5-Methyltetrahydrofolate + L-Homocysteine <=> Tetrahydrofolate + L-Methionine (R00946, EC 2.1.1.13). Catalysed by 5-methyltetrahydrofolate--homocysteine methyltransferase: metH (DS739_11915). Alternatively: 5-Methyltetrahydropteroyltri-L-glutamate + L-Homocysteine <=> Tetrahydropteroyltri-L-glutamate + L-Methionine (R04405, EC 2.1.1.14). Catalysed by 5-methyltetrahydropteroyltriglutamate--homocysteine methyltransferase: DS739_08055, DS739_13965.

Heme biosynthesis, plants and bacteria, glutamate => heme (module M00121, partly present)
(1) L-Glutamate <=> L-Glutamyl-tRNA(Glu). tRNA(Glu) + L-Glutamate + ATP <=> L-Glutamyl-tRNA(Glu) + Diphosphate + AMP (R05578, EC 6.1.1.17). Catalysed by glutamyl-tRNA synthetase: DS739_04000, DS739_09760.
(2) L-Glutamyl-tRNA(Glu) <=> (S)-4-Amino-5-oxopentanoate. Reaction R04109. No gene is listed for this step.
(3) (S)-4-Amino-5-oxopentanoate <=> 5-Aminolevulinate. Reaction R02272. No gene is listed for this step.
(4) 5-Aminolevulinate <=> Porphobilinogen. 2 5-Aminolevulinate <=> Porphobilinogen + 2 H2O (R00036, EC 4.2.1.24). Catalysed by porphobilinogen synthase: DS739_09860.
(5) Porphobilinogen <=> Hydroxymethylbilane. 4 Porphobilinogen + H2O <=> Hydroxymethylbilane + 4 Ammonia (R00084, EC 2.5.1.61). Catalysed by hydroxymethylbilane synthase: DS739_04175.
(6) Hydroxymethylbilane <=> Uroporphyrinogen III. Hydroxymethylbilane <=> Uroporphyrinogen III + H2O (R03165, EC 4.2.1.75). Catalysed by uroporphyrinogen-III synthase: DS739_04180.
(7) Uroporphyrinogen III <=> Coproporphyrinogen III. Uroporphyrinogen III <=> Coproporphyrinogen III + 4 CO2 (R03197, EC 4.1.1.37). Catalysed by uroporphyrinogen decarboxylase: DS739_00080.
(8) Coproporphyrinogen III <=> Protoporphyrinogen IX. Coproporphyrinogen III + Oxygen <=> Protoporphyrinogen IX + 2 CO2 + 2 H2O (R03220, EC 1.3.3.3). Catalysed by coproporphyrinogen III oxidase: DS739_04220. Alternatively: Coproporphyrinogen III + 2 S-Adenosyl-L-methionine <=> Protoporphyrinogen IX + 2 CO2 + 2 L-Methionine + 2 5'-Deoxyadenosine (R06895, EC 1.3.98.3). Catalysed by oxygen-independent coproporphyrinogen III oxidase: hemN (DS739_12475).
(9) Protoporphyrinogen IX <=> Protoporphyrin. Protoporphyrinogen IX + 3 Acceptor <=> Protoporphyrin + 3 Reduced acceptor (R12605, EC 1.3.99.-). Catalysed by protoporphyrinogen IX oxidase: hemJ (DS739_00070).
(10) Protoporphyrin <=> Heme. Protoporphyrin + Fe2+ <=> Heme + 2 H+ (R00310, EC 4.98.1.1). Catalysed by protoporphyrin/coproporphyrin ferrochelatase: DS739_12370.

Riboflavin biosynthesis, plants and bacteria, GTP => riboflavin/FMN/FAD (module M00125, partly present)
(1) GTP <=> 2,5-Diamino-6-(5-phospho-D-ribosylamino)pyrimidin-4(3H)-one. GTP + 4 H2O <=> Formate + 2,5-Diamino-6-(5-phospho-D-ribosylamino)pyrimidin-4(3H)-one + 2 Orthophosphate (R00425, EC 3.5.4.25). Catalysed by 3,4-dihydroxy 2-butanone 4-phosphate synthase / GTP cyclohydrolase II: DS739_09260.
(2) 2,5-Diamino-6-(5-phospho-D-ribosylamino)pyrimidin-4(3H)-one <=> 5-Amino-6-(5'-phosphoribosylamino)uracil. 2,5-Diamino-6-(5-phospho-D-ribosylamino)pyrimidin-4(3H)-one + H2O <=> 5-Amino-6-(5'-phosphoribosylamino)uracil + Ammonia (R03459, EC 3.5.4.26). Catalysed by diaminohydroxyphosphoribosylaminopyrimidine deaminase / 5-amino-6-(5-phosphoribosylamino)uracil reductase: ribD (DS739_09270).
(3) 5-Amino-6-(5'-phosphoribosylamino)uracil <=> 5-Amino-6-(5'-phospho-D-ribitylamino)uracil. 5-Amino-6-(5'-phospho-D-ribitylamino)uracil + NADP+ <=> 5-Amino-6-(5'-phosphoribosylamino)uracil + NADPH + H+ (R03458, EC 1.1.1.193). Catalysed by diaminohydroxyphosphoribosylaminopyrimidine deaminase / 5-amino-6-(5-phosphoribosylamino)uracil reductase: ribD.
(4) 5-Amino-6-(5'-phospho-D-ribitylamino)uracil <=> 5-Amino-6-(1-D-ribitylamino)uracil. Reaction R07280. No gene is listed for this step.
(5) New starting compound: D-Ribulose 5-phosphate <=> L-3,4-Dihydroxybutan-2-one 4-phosphate. D-Ribulose 5-phosphate <=> L-3,4-Dihydroxybutan-2-one 4-phosphate + Formate (R07281, EC 4.1.99.12). Catalysed by 3,4-dihydroxy 2-butanone 4-phosphate synthase / GTP cyclohydrolase II: DS739_09260.
(6) 5-Amino-6-(1-D-ribitylamino)uracil + L-3,4-Dihydroxybutan-2-one 4-phosphate <=> 6,7-Dimethyl-8-(D-ribityl)lumazine. 5-Amino-6-(1-D-ribitylamino)uracil + L-3,4-Dihydroxybutan-2-one 4-phosphate <=> 6,7-Dimethyl-8-(D-ribityl)lumazine + 2 H2O + Orthophosphate (R04457, EC 2.5.1.78). Catalysed by 6,7-dimethyl-8-ribityllumazine synthase: DS739_09255.
(7) 6,7-Dimethyl-8-(D-ribityl)lumazine <=> Riboflavin. 2 6,7-Dimethyl-8-(D-ribityl)lumazine <=> Riboflavin + 5-Amino-6-(1-D-ribitylamino)uracil (R00066, EC 2.5.1.9). Catalysed by riboflavin synthase: DS739_09265.
(8) Riboflavin <=> FMN. ATP + Riboflavin <=> ADP + FMN (R00549, EC 2.7.1.26). Catalysed by riboflavin kinase / FMN adenylyltransferase: DS739_03895.
(9) FMN <=> FAD. ATP + FMN <=> Diphosphate + FAD (R00161, EC 2.7.7.2). Catalysed by riboflavin kinase / FMN adenylyltransferase: DS739_03895.

C5 isoprenoid biosynthesis, non-mevalonate pathway (module M00096, partly present)
(1) D-Glyceraldehyde 3-phosphate + Pyruvate <=> 1-Deoxy-D-xylulose 5-phosphate. Pyruvate + D-Glyceraldehyde 3-phosphate <=> 1-Deoxy-D-xylulose 5-phosphate + CO2 (R05636, EC 2.2.1.7). Catalysed by 1-deoxy-D-xylulose-5-phosphate synthase: DS739_02130, DS739_07735.
(2) 1-Deoxy-D-xylulose 5-phosphate <=> 2-C-Methyl-D-erythritol 4-phosphate. 2-C-Methyl-D-erythritol 4-phosphate + NADP+ <=> 1-Deoxy-D-xylulose 5-phosphate + NADPH + H+ (R05688, EC 1.1.1.267). Catalysed by 1-deoxy-D-xylulose-5-phosphate reductoisomerase: DS739_03485.
(3) 2-C-Methyl-D-erythritol 4-phosphate <=> 4-(Cytidine 5'-diphospho)-2-C-methyl-D-erythritol. 2-C-Methyl-D-erythritol 4-phosphate + CTP <=> 4-(Cytidine 5'-diphospho)-2-C-methyl-D-erythritol + Diphosphate (R05633, EC 2.7.7.60). Catalysed by 2-C-methyl-D-erythritol 4-phosphate cytidylyltransferase / 2-C-methyl-D-erythritol 2,4-cyclodiphosphate synthase: DS739_08905.
(4) 4-(Cytidine 5'-diphospho)-2-C-methyl-D-erythritol <=> 2-Phospho-4-(cytidine 5'-diphospho)-2-C-methyl-D-erythritol. 4-(Cytidine 5'-diphospho)-2-C-methyl-D-erythritol + ATP <=> 2-Phospho-4-(cytidine 5'-diphospho)-2-C-methyl-D-erythritol + ADP (R05634, EC 2.7.1.148). Catalysed by 4-diphosphocytidyl-2-C-methyl-D-erythritol kinase: DS739_02170.
(5) 2-Phospho-4-(cytidine 5'-diphospho)-2-C-methyl-D-erythritol <=> 2-C-Methyl-D-erythritol 2,4-cyclodiphosphate. 2-Phospho-4-(cytidine 5'-diphospho)-2-C-methyl-D-erythritol <=> 2-C-Methyl-D-erythritol 2,4-cyclodiphosphate + CMP (R05637, EC 4.6.1.12). Catalysed by 2-C-methyl-D-erythritol 4-phosphate cytidylyltransferase / 2-C-methyl-D-erythritol 2,4-cyclodiphosphate synthase: DS739_08905.
(6) 2-C-Methyl-D-erythritol 2,4-cyclodiphosphate <=> 1-Hydroxy-2-methyl-2-butenyl 4-diphosphate. 2-C-Methyl-D-erythritol 2,4-cyclodiphosphate + 2 Reduced ferredoxin <=> 1-Hydroxy-2-methyl-2-butenyl 4-diphosphate + H2O + 2 Oxidized ferredoxin (R08689, EC 1.17.7.1). Catalysed by (E)-4-hydroxy-3-methylbut-2-enyl-diphosphate synthase: DS739_05890. Alternatively: 1-Hydroxy-2-methyl-2-butenyl 4-diphosphate + H2O + Oxidized flavodoxin <=> 2-C-Methyl-D-erythritol 2,4-cyclodiphosphate + Reduced flavodoxin (R10859, EC 1.17.7.3). Catalysed by (E)-4-hydroxy-3-methylbut-2-enyl-diphosphate synthase: DS739_05890.
(7) 1-Hydroxy-2-methyl-2-butenyl 4-diphosphate <=> Isopentenyl diphosphate. 1-Hydroxy-2-methyl-2-butenyl 4-diphosphate + 2 Reduced ferredoxin + 2 H+ <=> Isopentenyl diphosphate + 2 Oxidized ferredoxin + H2O (R05884, EC 1.17.7.4). Catalysed by 4-hydroxy-3-methylbut-2-en-1-yl diphosphate reductase: ispH (DS739_10065).
(8) Isopentenyl diphosphate <=> Dimethylallyl diphosphate. Reaction R01123. No gene is listed for this step.
